One subsystem of iBsu1147 (felipeg210303/GEMcompare), a genome-scale metabolic model of Bacillus subtilis subsp. subtilis str. 168: 3 reactions and 2 genes.
The model file names no subsystems; reactions are grouped by the subsystem or pathway that their identifiers have in BiGG, VMH, KEGG or MetaCyc, so a group may be only a fragment of its pathway.

1. Myo-inositol-1(or 4)-monophosphatase (EC 3.1.3.25)
   H2O + myo-Inositol 4-phosphate => H+ + myo-Inositol + Orthophosphate  (cytosol)
   Genes: suhB [BSU14670]

2. Myo-inositol-1(or 4)-monophosphatase (EC 3.1.3.25)
   H2O + 1D-myo-Inositol 3-phosphate => H+ + myo-Inositol + Orthophosphate  (cytosol)
   Genes: suhB [BSU14670]

3. alternate gene name: yzxA
   H2O + myo-Inositol hexakisphosphate => D-myo-Inositol 1,2,4,5,6-pentakisphosphate + H+ + Orthophosphate  (cytosol)
   Genes: phyC [BSU19800]

Genes: suhB, phyC

Subsystem: Inositol phosphate metabolism